A KEGG organism pathway
Organism: Paenibacillus sp. Y412MC10 (Prokaryotes > Bacteria > Bacilli > Paenibacillus)
Derived from the reference map by orthology, which does not show that the pathway is active here.

## Reactions
* di-trans,poly-cis-Undecaprenyl diphosphate => di-trans,poly-cis-Undecaprenyl phosphate. di-trans,poly-cis-Undecaprenyl diphosphate + H2O <=> di-trans,poly-cis-Undecaprenyl phosphate + Orthophosphate (R05627, EC 3.6.1.27). Catalysed by undecaprenyl-diphosphatase: GYMC10_0801, GYMC10_3118, GYMC10_4965, GYMC10_5283.
* UDP-N-acetyl-D-glucosamine + di-trans,poly-cis-Undecaprenyl phosphate => N-Acetyl-alpha-D-glucosaminyl-diphospho-ditrans,octacis-undecaprenol. UDP-N-acetyl-D-glucosamine + di-trans,poly-cis-Undecaprenyl phosphate <=> N-Acetyl-alpha-D-glucosaminyl-diphospho-ditrans,octacis-undecaprenol + UMP (R12859, EC 2.7.8.33). Catalysed by UDP-GlcNAc:undecaprenyl-phosphate/decaprenyl-phosphate GlcNAc-1-phosphate transferase: GYMC10_5890.
* N-Acetyl-alpha-D-glucosaminyl-diphospho-ditrans,octacis-undecaprenol + UDP-N-acetyl-D-mannosamine => N-Acetyl-beta-D-mannosaminyl-(1->4)-N-acetyl-alpha-D-glucosaminyl-diphospho-ditrans,octacis-undecaprenol. UDP-N-acetyl-D-mannosamine + N-Acetyl-alpha-D-glucosaminyl-diphospho-ditrans,octacis-undecaprenol <=> N-Acetyl-beta-D-mannosaminyl-(1->4)-N-acetyl-alpha-D-glucosaminyl-diphospho-ditrans,octacis-undecaprenol + UDP (R06129, EC 2.4.1.187). Catalysed by N-acetylglucosaminyldiphosphoundecaprenol N-acetyl-beta-D-mannosaminyltransferase: GYMC10_5891.
* UDP-D-glucose + 1,2-Diacyl-sn-glycerol => beta-Glc-DAG. UDP-D-glucose + 1,2-Diacyl-sn-glycerol <=> UDP + beta-Glc-DAG (R12898, EC 2.4.1.315). Catalysed by processive 1,2-diacylglycerol beta-glucosyltransferase: GYMC10_3734, GYMC10_5150, GYMC10_5358.
* UDP-D-glucose + beta-Glc-DAG => Glc2-DAG. UDP-D-glucose + beta-Glc-DAG <=> UDP + Glc2-DAG (R12899, EC 2.4.1.315). Catalysed by processive 1,2-diacylglycerol beta-glucosyltransferase: GYMC10_3734, GYMC10_5150, GYMC10_5358.
* Phosphatidylglycerol + Glc2-DAG => GroP-Glc2DAG. Phosphatidylglycerol + Glc2-DAG <=> 1,2-Diacyl-sn-glycerol + GroP-Glc2DAG (R12900, EC 2.7.8.20). Catalysed by lipoteichoic acid synthase: GYMC10_4631.
* Phosphatidylglycerol + GroP-Glc2DAG => Polyglycerolphosphate lipoteichoic acid. n Phosphatidylglycerol + GroP-Glc2DAG <=> n 1,2-Diacyl-sn-glycerol + Polyglycerolphosphate lipoteichoic acid (R12901). Catalysed by lipoteichoic acid synthase: GYMC10_4631.
* Phosphatidylglycerol + GroP-Gal-Glc-DAG => Polyglycerolphosphate lipoteichoic acid. n Phosphatidylglycerol + GroP-Gal-Glc-DAG <=> n 1,2-Diacyl-sn-glycerol + Polyglycerolphosphate lipoteichoic acid (R12813). Catalysed by lipoteichoic acid synthase: GYMC10_4631.

## Other genes on the map
* GYMC10_0883: cell envelope-related transcriptional attenuator [K01005; EC 2.7.8.-]
* GYMC10_1152: cell envelope-related transcriptional attenuator [K01005; EC 2.7.8.-]
* GYMC10_1790: cell envelope-related transcriptional attenuator [K01005; EC 2.7.8.-]
* GYMC10_5329: cell envelope-related transcriptional attenuator [K01005; EC 2.7.8.-]
* GYMC10_6311: cell envelope-related transcriptional attenuator [K01005; EC 2.7.8.-]

The pathway described above: Teichoic acid biosynthesis - Paenibacillus sp. Y412MC10
KEGG pathway gym00552
Class: Metabolism > Glycan biosynthesis and metabolism
